Lysine biosynthesis in an organism or community that the file does not name
Subsystem of Ochrobactrum_A_rhizosphaerae_MAG_02__testmultiplegenomes.RAST.fbamodel (TheMEMOLab/SalmonMicrobialGenomeAtlas_SMGA), a genome-scale metabolic model of an organism or community that the file does not name. It holds 11 reactions and 9 genes.
The model file names no subsystems; reactions are grouped by the subsystem or pathway that their identifiers have in BiGG, VMH, KEGG or MetaCyc, so a group may be only a fragment of its pathway.

1. rxn03012, EC 3.5.99.-
   L-2-Amino-6-oxopimelate => H2O + H+ + tetrahydrodipicolinate  (cytosol_0)
   Genes: unknown gene

2. Succinyl CoA 2 3 4 5 tetrahydropyridine 2 6 dicarboxylate N succinyltransferase, EC 2.3.1.117
   H2O + Succinyl-CoA + tetrahydrodipicolinate => CoA + N-Succinyl-L-2-amino-6-oxopimelate  (cytosol_0)
   Genes: Ochrobactrum_A_rhizosphaerae_MAG_02__testmultiplegenomes.RAST.CDS.2409

3. 2,3,4,5-Tetrahydrodipicolinate:NADP+ oxidoreductase, EC 1.3.1.26
   NADP + tetrahydrodipicolinate <=> NADPH + H+ + Dihydrodipicolinate  (cytosol_0)
   Genes: Ochrobactrum_A_rhizosphaerae_MAG_02__testmultiplegenomes.RAST.CDS.2370

4. 2,3,4,5-tetrahydrodipicolinate:NADP+ 4-oxidoreductase
   H2O + NADP + tetrahydrodipicolinate <=> NADPH + H+ + (2S,4S)-4-Hydroxy-2,3,4,5-tetrahydrodipicolinate  (cytosol_0)
   Genes: Ochrobactrum_A_rhizosphaerae_MAG_02__testmultiplegenomes.RAST.CDS.2370

5. L-aspartate-4-semialdehyde hydro-lyase [adding pyruvate and cyclizing; (2S,4S)-4-hydroxy-2,3,4,5-tetrahydrodipicolinate-forming], EC 4.3.3.7
   Pyruvate + L-Aspartate4-semialdehyde <=> H2O + H+ + (2S,4S)-4-Hydroxy-2,3,4,5-tetrahydrodipicolinate  (cytosol_0)
   Genes: Ochrobactrum_A_rhizosphaerae_MAG_02__testmultiplegenomes.RAST.CDS.3548 or Ochrobactrum_A_rhizosphaerae_MAG_02__testmultiplegenomes.RAST.CDS.201

6. 2,3,4,5-tetrahydrodipicolinate:NAD+ 4-oxidoreductase, EC 1.17.1.8
   H2O + NAD + tetrahydrodipicolinate <=> NADH + H+ + (2S,4S)-4-Hydroxy-2,3,4,5-tetrahydrodipicolinate  (cytosol_0)
   Genes: Ochrobactrum_A_rhizosphaerae_MAG_02__testmultiplegenomes.RAST.CDS.2370

7. N-Succinyl-LL-2,6-diaminoheptanedioate amidohydrolase, EC 3.5.1.18
   H2O + N-Succinyl-L-2,6-diaminopimelate <=> Succinate + LL-2,6-Diaminopimelate  (cytosol_0)
   Genes: Ochrobactrum_A_rhizosphaerae_MAG_02__testmultiplegenomes.RAST.CDS.2413

8. LL-2,6-Diaminoheptanedioate 2-epimerase, EC 5.1.1.7
   LL-2,6-Diaminopimelate <=> meso-2,6-Diaminopimelate  (cytosol_0)
   Genes: Ochrobactrum_A_rhizosphaerae_MAG_02__testmultiplegenomes.RAST.CDS.167

9. UDP N acetylmuramoyl L alanyl D glutamate L meso 2 6 diaminoheptanedioate gamma ligase ADP forming, EC 6.3.2.13
   ATP + meso-2,6-Diaminopimelate + UDP-N-acetylmuramoyl-L-alanyl-D-glutamate => ADP + Phosphate + H+ + UDP-N-acetylmuramoyl-L-alanyl-D-gamma-glutamyl-meso-2-6-diaminopimelate  (cytosol_0)
   Genes: Ochrobactrum_A_rhizosphaerae_MAG_02__testmultiplegenomes.RAST.CDS.1281

10. UDP N acetylmuramoyl L alanyl D glutamyl meso 2 6 diaminoheptanedioate D alanyl D alanine ligaseADP forming, EC 6.3.2.10, 6.3.2.15
   ATP + Ala-Ala + UDP-N-acetylmuramoyl-L-alanyl-D-gamma-glutamyl-meso-2-6-diaminopimelate => ADP + Phosphate + H+ + UDP-N-acetylmuramoyl-L-alanyl-D-glutamyl-6-carboxy-L-lysyl-D-alanyl- D-alanine  (cytosol_0)
   Genes: Ochrobactrum_A_rhizosphaerae_MAG_02__testmultiplegenomes.RAST.CDS.1282

11. meso 2 6 diaminoheptanedioate carboxy lyase L lysine forming, EC 4.1.1.20
   H+ + meso-2,6-Diaminopimelate => CO2 + L-Lysine  (cytosol_0)
   Genes: Ochrobactrum_A_rhizosphaerae_MAG_02__testmultiplegenomes.RAST.CDS.978